Fructose and mannose metabolism in Bacteroides fragilis (strain ATCC 25285 / NCTC 9343)
Subsystem of Path2Models BMID000000141444, a genome-scale metabolic model of Bacteroides fragilis (strain ATCC 25285 / NCTC 9343). It holds 20 reactions and 22 genes.
The model assigns no subsystems; reactions are grouped by the KEGG pathway of their KEGG reaction, so a group may be only a fragment of its pathway. Arrows are two-way because the pipeline did not curate directions.

- D-fructofuranose 1,6-bisphosphate(4-) <=> D-glyceraldehyde 3-phosphate + glycerone phosphate in the intracellular. D-fructose-1,6-bisphosphate D-glyceraldehyde-3-phosphate-lyase (glycerone-phosphate-forming) (EC 4.1.2.13), encoded by BF3090 or BF3138. KEGG R01068, R01070.
- glycerone phosphate <=> D-glyceraldehyde 3-phosphate in the intracellular. D-glyceraldehyde-3-phosphate aldose-ketose-isomerase (EC 5.3.1.1), encoded by BF3729. KEGG R01015.
- D-glyceraldehyde + glycerone phosphate <=> D-fructofuranose 1-phosphate(2-) in the intracellular. D-Fructose 1-phosphate D-glyceraldehyde-3-phosphate-lyase (EC 4.1.2.13), encoded by BF3090 or BF3138. KEGG R02568.
- H(+) + D-fructofuranose 1,6-bisphosphate(4-) + ADP <=> ATP + beta-D-fructofuranose 6-phosphate(2-) in the intracellular. ATP:D-fructose-6-phosphate 1-phosphotransferase (EC 2.7.1.11), encoded by BF0176 or BF3537 or BF1884. KEGG R00756, R04779.
- H2O + D-fructofuranose 1,6-bisphosphate(4-) <=> beta-D-fructofuranose 6-phosphate(2-) + phosphate in the intracellular. D-Fructose-1,6-bisphosphate 1-phosphohydrolase (EC 3.1.3.11), encoded by BF1884 or BF0176 or BF3537. KEGG R00762, R04780.
- H(+) + ADP + beta-D-fructofuranose 6-phosphate(2-) <=> beta-D-fructofuranose + ATP in the intracellular. ATP:D-fructose 6-phosphotransferase (EC 2.7.1.1, 2.7.1.4), encoded by BF2552 or BF0136 or BF3175. KEGG R00760, R00867.
- alpha-D-glucose <=> beta-D-fructofuranose in the intracellular. alpha-D-Glucose aldose-ketose-isomerase (EC 5.3.1.5), encoded by BF2356. KEGG R00878.
- beta-D-fructofuranose 6-phosphate(2-) <=> D-mannopyranose 6-phosphate(2-) in the intracellular. D-mannose-6-phosphate aldose-ketose-isomerase (EC 5.3.1.8), encoded by BF1664. KEGG R00772, R01819.
- H(+) + D-mannopyranose 6-phosphate(2-) + ADP <=> D-mannopyranose + ATP in the intracellular. ATP:D-mannose 6-phosphotransferase (EC 2.7.1.1, 2.7.1.7), encoded by BF2552. KEGG R01326.
- H2O + 1,4-beta-D-Mannan <=> D-mannopyranose in the intracellular. beta-D-mannan hydrolases (EC 3.2.1.25, 3.2.1.78), encoded by BF0771. KEGG R01332.
- 2 H(+) + D-mannopyranose 6-phosphate(2-) + Protein histidine <=> D-mannopyranose + Protein N(pi)-phospho-L-histidine in the intracellular. Protein-N(pai)-phosphohistidine:sugar N(pai)-phosphotransferase (EC 2.7.1.69), encoded by BF2552. KEGG R02630.
- alpha-D-mannose 1-phosphate(2-) <=> D-mannopyranose 6-phosphate(2-) in the intracellular. D-mannose 6-phosphate 1,6-phosphomutase (EC 5.4.2.8), encoded by BF1409 or BF3668. KEGG R01818.
- H(+) + D-fructofuranose 1,6-bisphosphate(4-) + phosphate <=> diphosphate(3-) + beta-D-fructofuranose 6-phosphate(2-) in the intracellular. diphosphate:D-fructose-6-phosphate 1-phosphotransferase (EC 2.7.1.90), encoded by BF2938 or BF0176 or BF1884 or BF3537. KEGG R00764, R02073.
- H(+) + GTP + alpha-D-mannose 1-phosphate(2-) <=> diphosphate(3-) + GDP-alpha-D-mannose in the intracellular. GTP:alpha-D-mannose-1-phosphate guanylyltransferase (EC 2.7.7.13), encoded by BF2817 or BF4125. KEGG R00885.
- H2O + GDP-4-dehydro-6-deoxy-alpha-D-mannose(2-) <=> GDP-alpha-D-mannose in the intracellular. GDP-mannose 4,6-hydro-lyase (GDP-4-dehydro-6-deoxy-D-mannose-forming) (EC 4.2.1.47), encoded by BF1888. KEGG R00888.
- H(+) + GDP-alpha-D-mannose + phosphate <=> H(+) + GDP(2-) + alpha-D-mannose 1-phosphate(2-) in the intracellular. GDP:D-mannose-1-phosphate guanylyltransferase (EC 2.7.7.22), encoded by BF2817 or BF4125. KEGG R00883.
- H(+) + GDP-4-dehydro-6-deoxy-alpha-D-mannose(2-) + NADPH <=> GDP-beta-L-fucose(2-) + NADP(+) in the intracellular. GDP-L-fucose:NADP+ 4-oxidoreductase (3,5-epimerizing) (EC 1.1.1.271), encoded by BF1887. KEGG R05692.
- H(+) + NADPH + L-sorbose 1-phosphate <=> D-glucitol 6-phosphate + NADP(+) in the intracellular. R03234 (EC 1.1.1.-), encoded by BF1277. KEGG R03234.
- H(+) + L-rhamnulose 1-phosphate(2-) + ADP <=> L-rhamnulose + ATP in the intracellular. ATP:L-rhamnulose 1-phosphotransferase (EC 2.7.1.5), encoded by BF0214. KEGG R03014.
- L-fuculose <=> L-fucose in the intracellular. L-fucose aldose-ketose-isomerase (EC 5.3.1.25, 5.3.1.3), encoded by BF0211. KEGG R03163.

Genes: BF3090, BF3138, BF3729, BF0176, BF3537, BF1884, BF2356, BF0771, BF2552, BF0136, BF3175, BF1664, BF1409, BF3668, BF1887, BF1888, BF2817, BF4125, BF2938, BF0214, BF1277, BF0211